output (mishakula-group/BioEMMA_article): 2,5-xylenol and 3,5-xylenol degradation
Organism: an organism or community that the file does not name
9 reactions and 17 genes.

1. 4-Hydroxybenzaldehyde:NADP+ oxidoreductase (rxn00958_c0), EC 1.2.1.96
   H2O + NADP + p-Hydroxybenzaldehyde ⇌ 2 H+ + NADPH + 4-Hydroxybenzoate  (cytosol)
   Genes: BJKHBEAE_00715 or BJKHBEAE_02900 or BJKHBEAE_02964 or BJKHBEAE_03328 or BJKHBEAE_03393 or BJKHBEAE_03969 or BJKHBEAE_04001 or BJKHBEAE_04169
   KEGG R01294; MetaNetX MNXR106904

2. Phenylethylalcohol:NAD+ oxidoreductase (rxn01902_c0), EC 1.1.1.1
   NAD + 2-phenylethanol ⇌ H+ + NADH + alpha-Tolualdehyde  (cytosol)
   Genes: BJKHBEAE_00851 or BJKHBEAE_01254 or BJKHBEAE_01515 or BJKHBEAE_02963 or BJKHBEAE_03171 or BJKHBEAE_03370 or BJKHBEAE_03868
   KEGG R02611; MetaNetX MNXR95722

3. (R)-2-Methylmalate hydro-lyase (rxn02749_c0), EC 4.2.1.35
   D-Citramalate ⇌ H2O + Citraconate  (cytosol)
   Genes: BJKHBEAE_01566 and BJKHBEAE_01567
   KEGG R03896; MetaNetX MNXR108509

4. 4-Hydroxyphenylethanol:NAD+ oxidoreductase (rxn02996_c0), EC 1.1.1.1
   NAD + Tyrosol ⇌ H+ + NADH + 4-Hydroxyphenylacetaldehyde  (cytosol)
   Genes: BJKHBEAE_00851 or BJKHBEAE_01254 or BJKHBEAE_01515 or BJKHBEAE_02963 or BJKHBEAE_03171 or BJKHBEAE_03370 or BJKHBEAE_03868
   KEGG R04304; MetaNetX MNXR108795

5. p-Methylbenzaldehyde:NADP+ oxidoreductase (rxn03601_c0), EC 1.2.1.28
   H2O + NADP + p-Tolualdehyde ⇌ 2 H+ + NADPH + Toluate  (cytosol)
   KEGG R05289; MetaNetX MNXR109459

6. Benzaldehyde dehydrogenase (rxn12782_c0), EC 1.2.1.28
   H2O + NAD + p-Tolualdehyde ⇌ 2 H+ + NADH + Toluate  (cytosol)
   MetaNetX MNXR95031

7. rxn03934 (rxn03934_c0), EC 1.2.1.28
   H2O + NADP + o-Tolualdehyde ⇌ 2 H+ + NADPH + o-Toluate  (cytosol)
   KEGG R05663; MetaNetX MNXR109745

8. rxn03935 (rxn03935_c0), EC 1.2.1.28
   H2O + NADP + m-Tolualdehyde ⇌ 2 H+ + NADPH + m-toluate  (cytosol)
   KEGG R05664; MetaNetX MNXR109746

9. Benzaldehyde dehydrogenase (rxn12781_c0), EC 1.2.1.28
   H2O + NAD + m-Tolualdehyde ⇌ 2 H+ + NADH + m-toluate  (cytosol)
   MetaNetX MNXR94915